# De Novo Triacylglycerol Biosynthesis TG(18:0/22:5(7Z,10Z,13Z,16Z,19Z)/20:4(8Z,11Z,14Z,17Z)) (PW135024)

Organism: Mus musculus
Category: Metabolic
Propagated by homology from PW019710

## Description
A triglyceride (TG, triacylglycerol, TAG, or triacylglyceride) is an ester derived from glycerol and three fatty acids. Triglycerides are the main constituents of body fat in humans and other animals, as well as vegetable fat. They are also present in the blood to enable the bidirectional transference of adipose fat and blood glucose from the liver, and are a major component of human skin oils. (Wikipedia) De novo biosynthesis of triglycerides is also known as the phosphatidic acid pathway, and it is mainly associated with the liver and adipose tissue. All membrane-localized enzymes are coloured dark green in the image. First, dihydroxyacetone phosphate (or glycerone phosphate) from glycolysis is used by the cytosolic enzyme glycerol-3-phosphate dehydrogenase [NAD(+)] to synthesize sn-glycerol 3-phosphate. Second, the mitochondrial outer membrane enzyme glycerol-3-phosphate acyltransferase esterifies an acyl-group to the sn-1 position of sn-glycerol 3-phosphate to form 1-acyl-sn-glycerol 3-phosphate (lysophosphatidic acid or LPA). The next three steps are localized to the endoplasmic reticulum membrane. The enzyme 1-acyl-sn-glycerol-3-phosphate acyltransferase converts LPA into phosphatidic acid (1,2-diacyl-sn-glycerol 3-phosphate) by esterifying an acyl-group to the sn-2 position of the glycerol backbone. Next, magnesium-dependent phosphatidate phosphatase catalyzes the conversion of phosphatidic acid into diacylglycerol. Last, the enzyme diacylglycerol O-acyltransferase synthesizes triacylglycerol from diacylglycerol and a fatty acyl-CoA.

## Reactions among these elements
1. Dihydroxyacetone phosphate + NADH => Glycerol 3-phosphate + NAD; catalyst: Glycerol-3-phosphate dehydrogenase [NAD(+)], cytoplasmic (Gpd1)
2. Stearoyl-CoA + Glycerol 3-phosphate => Coenzyme A + LysoPA(18:0/0:0); catalyst: Glycerol-3-phosphate acyltransferase (Gpam), glycerol-3-phosphate acyltransferase
3. LysoPA(18:0/0:0) + Clupanodonoyl-CoA => Coenzyme A + PA(18:0/22:5(7Z,10Z,13Z,16Z,19Z)); catalyst: 1-Acyl-sn-glycerol-3-phosphate acyltransferase (Agpat2)
4. PA(18:0/22:5(7Z,10Z,13Z,16Z,19Z)) + Water => DG(18:0/22:5(7Z,10Z,13Z,16Z,19Z)/0:0) + Phosphate; catalyst: Phosphatidate phosphatase (Lpin1)
5. DG(18:0/22:5(7Z,10Z,13Z,16Z,19Z)/0:0) + Eicosatetraenoyl-CoA => TG(18:0/22:5(7Z,10Z,13Z,16Z,19Z)/20:4(8Z,11Z,14Z,17Z)) + Coenzyme A; catalyst: Diacylglycerol O-acyltransferase

## Proteins
Glycerol-3-phosphate dehydrogenase [NAD(+)], cytoplasmic (Gpd1, P13707)

## Metabolites
Clupanodonoyl-CoA; Coenzyme A; DG(18:0/22:5(7Z,10Z,13Z,16Z,19Z)/0:0); Dihydroxyacetone phosphate; Eicosatetraenoyl-CoA; Glycerol 3-phosphate; Hydrogen Ion; LysoPA(18:0/0:0); NAD; NADH; PA(18:0/22:5(7Z,10Z,13Z,16Z,19Z)); Phosphate; Stearoyl-CoA; TG(18:0/22:5(7Z,10Z,13Z,16Z,19Z)/20:4(8Z,11Z,14Z,17Z)); Water